Benzoate degradation in Neisseria gonorrhoeae TCDC-NG08107
Subsystem of Path2Models BMID000000142191, a genome-scale metabolic model of Neisseria gonorrhoeae TCDC-NG08107. It holds 1 reaction and 1 gene.
The model assigns no subsystems; reactions are grouped by the KEGG pathway of their KEGG reaction, so a group may be only a fragment of its pathway. Arrows are two-way because the pipeline did not curate directions.

1. R03966, EC 5.3.2.-, 5.3.2.6
   (3E)-2-oxohex-3-enedioate ⇌ (3E)-2-oxohex-3-enedioate  (intracellular)
   Genes: NGTW08_0582